AGORA2 Streptococcus pneumoniae SP18 BS74: Vitamin B12 metabolism
Organism: Streptococcus pneumoniae SP18 BS74
11 reactions and 1 gene.

1. adenosylcobyric acid synthase (glutamine-hydrolysing) (ADCYRS), EC 6.3.5.10
   Adenosyl cobyrinate diamide + 4 ATP + 4 L-glutamine + 4 H2O → adenosyl-cobyric acid + 4 ADP + 4 L-glutamate + 4 H+ + 4 phosphate  (cytosol)
   Genes: 406561.5.1778.peg

2. Cobinamide adenyltransferase (CBIAT), EC 2.5.1.17
   ATP + Cobinamide + H+ ⇌ Adenosyl cobinamide + triphosphate(5-)  (cytosol)

3. Adenosyl cobinamide kinase (GTP) (ADOCBIK2), EC 2.7.1.156
   Adenosyl cobinamide + GTP → Adenosyl cobinamide phosphate + GDP + H+  (cytosol)

4. Adenosyl cobinamide phosphate guanyltransferase (ACBIPGT), EC 2.7.1.156
   Adenosyl cobinamide phosphate + GTP + H+ → Adenosine-GDP-cobinamide + Diphosphate  (cytosol)

5. Adenosylcobalamin 5-phosphate synthase (ADOCBLS), EC 3.1.3.73
   Adenosine-GDP-cobinamide + N1-(alpha-D-ribosyl)-5,6-dimethylbenzimidazole → Adenosylcobalamin + GMP + H+  (cytosol)

6. Oxygen Independent coproporphyrinogen-III oxidase (CPPPGO2), EC 1.3.99.22
   2 S-Adenosyl-L-methionine + Coproporphyrinogen III → 2 CO2 + 2 5-Deoxyadenosine + 2 L-methionine + Protoporphyrinogen IX  (cytosol)

7. protoporphyrinogen oxidase (anaerobic) (PPPGO3), EC 1.3.3.4
   3 Fumarate + Protoporphyrinogen IX → Protoporphyrin + 3 Succinate  (cytosol)

8. alpha-ribazole 5-phosphate phosphatase (RZ5PP), EC 3.1.3.-
   N1-(5-Phospho-alpha-D-ribosyl)-5,6-dimethylbenzimidazole + H2O → phosphate + N1-(alpha-D-ribosyl)-5,6-dimethylbenzimidazole  (cytosol)

9. uroporphyrinogen methyltransferase (UPP3MT), EC 2.1.1.107
   2 S-Adenosyl-L-methionine + Uroporphyrinogen III → 2 S-Adenosyl-L-homocysteine + dihydrosirohydrochlorin + H+  (cytosol)

10. sirohydrochlorin dehydrogenase (NAD) (SHCHD2), EC 1.3.1.76, 2.1.1.107
   dihydrosirohydrochlorin + NAD+ → H+ + NADH + sirohydrochlorin  (cytosol)

11. sirohydrochlorin ferrochelatase (SHCHF), EC 2.1.1.107, 1.3.1.76, 4.99.1.4
   Fe2+ + sirohydrochlorin → 3 H+ + Siroheme  (cytosol)